Bacteroides_36 (cgj-tang/MAMBO_MCMC_run): D-Glutamine and D-glutamate metabolism
Organism: an organism or community that the file does not name
3 reactions and 3 genes.
The model file names no subsystems; reactions are grouped by the subsystem or pathway that their identifiers have in BiGG, VMH, KEGG or MetaCyc, so a group may be only a fragment of its pathway.

1. L-Glutamate racemase (rxn00193_c0), EC 5.1.1.3
   L-Glutamate <-> D-Glutamate  (cytosol_0)
   Genes: kb|g.1754.peg.595

2. UDP-N-acetylmuramoyl-L-alanine:D-glutamate ligase(ADP-forming) (rxn02008_c0), EC 6.3.2.9
   ATP + D-Glutamate + UDP-N-acetylmuramoyl-L-alanine -> ADP + Phosphate + H+ + UDP-N-acetylmuramoyl-L-alanyl-D-glutamate  (cytosol_0)
   Genes: kb|g.1754.peg.569

3. UDP-N-acetylmuramate:L-alanine ligase (ADP-forming) (rxn02286_c0), EC 6.3.2.8
   ATP + L-Alanine + UDP-MurNAc -> ADP + Phosphate + H+ + UDP-N-acetylmuramoyl-L-alanine  (cytosol_0)
   Genes: kb|g.1754.peg.70

Genes: kb|g.1754.peg.595, kb|g.1754.peg.70, kb|g.1754.peg.569